AGORA2 Enterococcus faecium E2071: Purine synthesis
Organism: Enterococcus faecium E2071
11 reactions and 12 genes.

- N6-(1,2-Dicarboxyethyl)-AMP <-> AMP + Fumarate in the cytosol. adenylsuccinate lyase (EC 4.3.2.2), encoded by OKC_RS11295.
- (S)-2-[5-Amino-1-(5-phospho-D-ribosyl)imidazole-4-carboxamido]succinate <-> 5-Amino-1-(5-Phospho-D-ribosyl)imidazole-4-carboxamide + Fumarate in the cytosol. adenylosuccinate lyase (EC 4.3.2.2), encoded by OKC_RS11295.
- 10-Formyltetrahydrofolate + 5-Amino-1-(5-Phospho-D-ribosyl)imidazole-4-carboxamide <-> 5-Formamido-1-(5-phospho-D-ribosyl)imidazole-4-carboxamide + 5,6,7,8-Tetrahydrofolate in the cytosol. Phosphoribosylaminoimidazolecarboxamide Formyltransferase (EC 2.1.2.3), encoded by 1138918.3.1104_12.peg.
- Water + IMP <-> 5-Formamido-1-(5-phospho-D-ribosyl)imidazole-4-carboxamide in the cytosol. IMP Cyclohydrolase (EC 2.1.2.3, 3.5.4.10), encoded by 1138918.3.1104_12.peg.
- L-glutamine + Water + 5-Phospho-alpha-D-ribose 1-diphosphate -> L-glutamate + Diphosphate + 5-Phospho-beta-D-ribosylamine in the cytosol. Glutamine Phosphoribosyldiphosphate Amidotransferase (EC 2.4.2.14), encoded by 1138918.3.1101.peg.
- ATP + Glycine + 5-Phospho-beta-D-ribosylamine -> ADP + N1-(5-Phospho-D-ribosyl)glycinamide + proton + hydrogenphosphate in the cytosol. phosphoribosylglycinamide synthetase (EC 6.3.4.13), encoded by 1138918.3.1105.peg.
- 10-Formyltetrahydrofolate + N1-(5-Phospho-D-ribosyl)glycinamide -> N2-Formyl-N1-(5-phospho-D-ribosyl)glycinamide + proton + 5,6,7,8-Tetrahydrofolate in the cytosol. phosphoribosylglycinamide formyltransferase, irreversible (EC 2.1.2.2), encoded by 1138918.3.1103_3.peg.
- ATP + N2-Formyl-N1-(5-phospho-D-ribosyl)glycinamide + L-glutamine + Water -> ADP + 2-(Formamido)-N1-(5-phospho-D-ribosyl)acetamidine + L-glutamate + proton + hydrogenphosphate in the cytosol. Phosphoribosylformylglycinamidine Synthase (EC 6.3.5.3), encoded by 1138918.3.1098_7.peg or 1138918.3.1099_6.peg or 1138918.3.1100_5.peg.
- ATP + 2-(Formamido)-N1-(5-phospho-D-ribosyl)acetamidine -> ADP + 5-amino-1-(5-phospho-D-ribosyl)imidazole + 2 proton + hydrogenphosphate in the cytosol. phosphoribosylaminoimidazole synthase (EC 6.3.3.1), encoded by 1138918.3.1102_8.peg.
- 5-amino-1-(5-phospho-D-ribosyl)imidazole + ATP + Bicarbonate -> 5-amino-1-(5-phospho-D-ribosyl)imidazole-4-carboxylate + ADP + proton + hydrogenphosphate in the cytosol. Phosphoribosylaminoimidazole carboxylase (EC 4.1.1.21), encoded by 1138918.3.1093_22.peg or 1138918.3.1094_9.peg.
- 5-amino-1-(5-phospho-D-ribosyl)imidazole-4-carboxylate + L-aspartate + ATP -> (S)-2-[5-Amino-1-(5-phospho-D-ribosyl)imidazole-4-carboxamido]succinate + ADP + proton + hydrogenphosphate in the cytosol. phosphoribosylaminoimidazolesuccinocarboxamide synthase (EC 6.3.2.6), encoded by 1138918.3.1097_10.peg.